Cysteine and methionine metabolism in an organism or community that the file does not name
Subsystem of BiGG (Jingyi-Cai/OptME), a genome-scale metabolic model of an organism or community that the file does not name. It holds 21 reactions.
The model file names no subsystems; reactions are grouped by the subsystem or pathway that their identifiers have in BiGG, VMH, KEGG or MetaCyc, so a group may be only a fragment of its pathway.

reaction | equation | compartment | EC | gene rule | PMID
ACSERSULLm: O3-Acetyl-L-serine acetate-lyase (adding hydrogen sulfide), mitochondria | O-Acetyl-L-serine + Thiosulfate → Acetate + H+ + S-Sulfo-L-cysteine | mitochondrion | 2.5.1.47 | - | -
SHSL2h: O-succinyl-L-homoserine succinate-lyase (adding hydrogen sulfide) | Hydrogen sulfide + O-Succinyl-L-homoserine → L-Homocysteine + Succinate | chloroplast | 2.5.1.-, 2.5.1.48 | - | -
SHSL4h: O-Succinyl-L-homoserine succinate-lyase (deaminating;2-oxobutanoate-forming) | H2O + O-Succinyl-L-homoserine → 2-Oxobutanoate + H+ + Ammonium + Succinate | chloroplast | 2.5.1.48, 4.2.99.9, 4.3.1 | - | -
CYST_II | Hydrogen sulfide + O-Phospho-L-serine → L-Cysteine + Phosphate | cytosol | - | - | -
LCYSTST | L-Cysteine + H+ + Unsulfurated ⇌ L-Alanine + Sulfurated | cytosol | - | - | -
CYSK2_I: O-Phospho-L-Serine-dependent S-Suflocysteine Synthase | H+ + O-Phospho-L-serine + Thiosulfate → Phosphate + S-Sulfo-L-cysteine | cytosol | - | - | -
3SPYRSPh: 3-sulfinopyruvate hydrolase (spontaneous), chloroplast | 3-Sulfinopyruvate + H2O → Pyruvate + Sulfite | chloroplast | 3.13.1 | - | -
3SPYRSPm_1: 3-sulfinopyruvate hydrolase (spontaneous), mitochondria | 3-Sulfinopyruvate + H2O → Pyruvate + Sulfite | mitochondrion | 3.13.1 | - | -
ACSERSULL: O3-Acetyl-L-serine acetate-lyase (adding hydrogen sulfide), cytosol | O-Acetyl-L-serine + Thiosulfate → Acetate + H+ + S-Sulfo-L-cysteine | cytosol | 2.5.1.47 | - | -
ACSERSULLh: O3-Acetyl-L-serine acetate-lyase (adding hydrogen sulfide), chloroplast | O-Acetyl-L-serine + Thiosulfate → Acetate + H+ + S-Sulfo-L-cysteine | chloroplast | 2.5.1.47 | - | -
SHSL1h: O-Succinyl-L-homoserine succinate-lyase (adding cysteine) | L-Cysteine + O-Succinyl-L-homoserine → L-Cystathionine + H+ + Succinate | chloroplast | 2.5.1.48 | - | -
DM1PE_2 | 5-Methylthio-5-deoxy-D-ribulose 1-phosphate → 2 hydroxy 3 keto 5 methylthiopentenyl 1 phosphate | cytosol | - | - | -
METRR | L-Methionine ⇌ H+ + D-Methionine | cytosol | - | - | -
M51PH | 5-Methylthio-5-deoxy-D-ribulose 1-phosphate + 2 H+ → H2O + 5-(methylthio)-2,3-dioxopentyl phosphate | cytosol | - | - | -
M523I | 5-(methylthio)-2,3-dioxopentyl phosphate → 2-hydroxy-3-keto-5-methylthio-1-phosphopentene | cytosol | - | - | -
H23KMP | 2-hydroxy-3-keto-5-methylthio-1-phosphopentene + H2O → 5-(methylthio)-2,3-dioxopentyl phosphate + 2 H+ + Phosphate | cytosol | - | - | -
M5DPP | H2O + 5-(methylthio)-2,3-dioxopentyl phosphate → 5-(methylthio)-2,3-dioxopentyl phosphate + 2 H+ + Phosphate | cytosol | - | - | -
CYSO_II: CysO Sulfuration by MoeZ | CysO-amp + Hydrogen sulfide → AMP + CysO-SH | cytosol | - | - | -
CYSM_I: CysO-dependent L-cystein biosynthesis CysM | CysO-SH + O-Phospho-L-serine → CysO-Cysteine + Phosphate | cytosol | - | - | -
CYSM_II: CysO-dependent L-cystein biosynthesis Mec+ | CysO-Cysteine → CysO + L-Cysteine | cytosol | - | - | -
CYSO_I: CysO Adenylation by MoeZ | ATP + CysO + H2O → CysO-amp + H+ + Diphosphate | cytosol | - | - | -